SRR9222407.asm1 (Gibbons-Lab/2021_microbiome_course_data): Valine, leucine and isoleucine degradation
Organism: an organism or community that the file does not name
9 reactions and 11 genes.
The model file names no subsystems; reactions are grouped by the subsystem or pathway that their identifiers have in BiGG, VMH, KEGG or MetaCyc, so a group may be only a fragment of its pathway.

1. 2 Methylprop 2 enoyl CoA  2 Methylbut 2 enoyl CoA, EC 4.2.1.17
   Trans-2-Methylbut-2-enoyl-CoA + H2O → (S)-3-Hydroxy-2-methylbutyryl-CoA  (cytosol)
   Genes: k141_1780_19 or k141_709_3
   Rhea 31119, 31120; KEGG R04204; MetaNetX MNXR97894

2. 3 hydroxyacyl CoA dehydrogenase  2 Methylacetoacetyl CoA, EC 1.1.1.178, 1.1.1.35
   (S)-3-Hydroxy-2-methylbutyryl-CoA + NAD+ ⇌ 2-Methyl-3-acetoacetyl-CoA + H+ + NADH  (cytosol)
   Genes: k141_411_36
   Rhea 13281, 13282; KEGG R04203; MetaNetX MNXR100550

3. 2-Methylacetyl-CoA thiolase, EC 2.3.1.16, 2.3.1.9
   2-Methyl-3-acetoacetyl-CoA + CoA → Acetyl-CoA + Propanoyl-CoA  (cytosol)
   Rhea 30719, 30720; KEGG R00927; MetaNetX MNXR95195

4. Methylcrotonoyl-CoA carboxylase, EC 6.4.1.4
   3-Methylbut-2-enoyl-CoA + ATP + Bicarbonate → 3-Methylglutaconyl-CoA + ADP + H+ + Phosphate  (cytosol)
   Genes: k141_2095_13 or (k141_2896_2 and k141_2896_3)
   KEGG R04138; MetaNetX MNXR101411

5. Methylglutaconyl-CoA hydratase, EC 4.2.1.18
   3-Methylglutaconyl-CoA + H2O ⇌ Hydroxymethylglutaryl CoA  (cytosol)
   MetaNetX MNXR101513

6. 2-oxoisovalerate dehydrogenase (acylating; 4-methyl-2-oxopentaoate), EC 1.2.1.25
   4-Methyl-2-oxopentanoate + CoA + NAD+ ⇌ CO2 + Isovaleryl-CoA + NADH  (cytosol)
   Genes: (k141_2272_21 and k141_2272_23) or (k141_2272_21 and k141_2272_24) or (k141_2272_23 and k141_2272_24) or (k141_2272_23 and k141_512_3) or (k141_2272_24 and k141_826_3) or (k141_2272_21 and k141_2272_23 and k141_2272_24)
   Rhea 25177, 25178; KEGG R01651; MetaNetX MNXR102172

7. 2-oxoisovalerate dehydrogenase (acylating; 3-methyl-2-oxobutanoate), EC 1.2.1.25
   3-Methyl-2-oxobutanoate + CoA + NAD+ → CO2 + Isobutyryl-CoA + NADH  (cytosol)
   Genes: (k141_2272_21 and k141_2272_23) or (k141_2272_21 and k141_2272_24) or (k141_2272_23 and k141_2272_24) or (k141_2272_23 and k141_512_3) or (k141_2272_24 and k141_826_3) or (k141_2272_21 and k141_2272_23 and k141_2272_24)
   Rhea 13997, 13998; KEGG R01210; MetaNetX MNXR102173

8. R02661
   FAD + Isobutyryl-CoA ⇌ 2-Methylprop-2-enoyl-CoA + FADH2  (cytosol)

9. 2-oxoisovalerate dehydrogenase (acylating; 3-methyl-2-oxopentanoate), EC 1.2.1.25
   (S)-3-Methyl-2-oxopentanoate + CoA + NAD+ → 2-Methylbutanoyl-CoA + CO2 + NADH  (cytosol)
   Genes: (k141_2272_21 and k141_2272_23) or (k141_2272_21 and k141_2272_24) or (k141_2272_23 and k141_2272_24) or (k141_2272_23 and k141_512_3) or (k141_2272_24 and k141_826_3) or (k141_2272_21 and k141_2272_23 and k141_2272_24)
   Rhea 30907, 30908; MetaNetX MNXR102174

Genes: k141_1780_19, k141_709_3, k141_411_36, k141_2095_13, k141_2896_2, k141_2896_3, k141_2272_21, k141_2272_23, k141_2272_24, k141_512_3, k141_826_3